Arginine and proline metabolism in Helicobacter pylori GAM100Ai
Subsystem of AGORA2 Helicobacter pylori GAM100Ai, a genome-scale metabolic model of Helicobacter pylori GAM100Ai, version 2.01. It holds 26 reactions and 32 genes.
Reactions are grouped by the subsystem they have in other AGORA2 strains.

1. 1-Pyrroline-4-hydroxy-2-carboxylate aminohydrolase (decyclizing), EC 3.5.4.22
   1-Pyrroline-4-hydroxy-2-carboxylate + Water + proton <-> 2,5-Dioxopentanoate + Ammonium  (cytoplasm)
   Genes: HMPREF1391_RS03835
   MetaNetX MNXR93752

2. 5-deoxyadenosine nuclosidase
   5-Deoxyadenosine + Water -> 5-deoxyribose + Adenine  (cytoplasm)

3. N-acetylornithine carbamoyltransferase, EC 2.1.3.9
   N(2)-acetyl-L-ornithine + Carbamoyl phosphate -> N-Acetyl-L-citrulline + hydrogenphosphate  (cytoplasm)
   Genes: HMPREF1391_RS03600 or WP_001917902.1
   MetaNetX MNXR8742

4. Adenosylmethionine Decarboxylase, EC 4.1.1.50
   S-Adenosyl-L-methionine + proton -> S-Adenosylmethioninamine + Carbon dioxide  (cytoplasm)
   Rhea 15984; KEGG R00178; MetaNetX MNXR95455

5. amidase, EC 3.5.1.4
   4-Guanidinobutanamide + Water -> 4-Guanidinobutanoate + Ammonium  (cytoplasm)
   Genes: HMPREF1391_RS08140
   MetaNetX MNXR81677

6. L-Arginine:glycine amidinotransferase
   4-Aminobutanoate + L-arginine <-> 4-Guanidinobutanoate + Ornithine  (cytoplasm)
   Genes: WP_001917959.1 or HMPREF1391_RS03885

7. ornithine transaminase, EC 2.6.1.13
   2-Oxoglutarate + Ornithine -> L-Glutamate 5-semialdehyde + L-glutamate  (cytoplasm)
   MetaNetX MNXR32050

8. amidase, EC 3.5.1.4
   Water + 2-Phenylacetamide -> Ammonium + phenylacetate  (cytoplasm)
   Genes: HMPREF1391_RS08140
   MetaNetX MNXR81678

9. amidase, EC 3.5.1.4
   Acetamide + Water -> Acetate + Ammonium  (cytoplasm)
   Genes: HMPREF1391_RS08140
   MetaNetX MNXR81680

10. amidase, EC 3.5.1.4
   Acrylamide + Water -> acrylate + Ammonium  (cytoplasm)
   Genes: HMPREF1391_RS08140
   MetaNetX MNXR81681

11. arginine decarboxylase, EC 4.1.1.19
   L-arginine + proton -> agmatinium(2+) + Carbon dioxide  (cytoplasm)
   Genes: WP_001158608.1 or HMPREF1391_RS05270
   MetaNetX MNXR778

12. Agmantine deiminase, EC 3.5.3.12
   agmatinium(2+) + Water -> N-Carbamoylputrescine + Ammonium  (cytoplasm)
   Genes: HMPREF1391_RS08950
   MetaNetX MNXR81576

13. Creatinine iminohydrolase
   creatinine + Water + proton <-> N-Methylhydantoin + Ammonium  (cytoplasm)
   Genes: HMPREF1391_RS04610 or HMPREF1391_RS04600 or WP_000825020.1

14. L-Erythro-4-Hydroxyglutamate:2-Oxoglutarate Aminotransferase, EC 2.6.1.1
   2-Oxoglutarate + erythro-4-hydroxy-L-glutamate(1-) -> 4-hydroxy-2-oxoglutarate(2-) + L-glutamate  (cytoplasm)
   Genes: WP_001918900.1 or HMPREF1391_RS10110
   MetaNetX MNXR33771

15. 2-dehydro-3-deoxy-phosphogluconate aldolase, EC 4.1.2.14
   4-hydroxy-2-oxoglutarate(2-) <-> glyoxylate + Pyruvate  (cytoplasm)
   Genes: (HMPREF1391_RS06250 and HMPREF1391_RS06250) or HMPREF1391_RS06250
   MetaNetX MNXR1487

16. gamma-glutamyl-gamma aminobutyric acid dehydrogenase, EC 1.2.1.-
   gamma-glutamyl-gamma-butyraldehyde + Water + Nicotinamide adenine dinucleotide phosphate <-> gamma-glutamyl-gamma aminobutyric acid + 2 proton + Nicotinamide adenine dinucleotide phosphate - reduced  (cytoplasm)
   Genes: WP_001918347.1 or HMPREF1391_RS06115
   MetaNetX MNXR2598

17. Gamma-glutamyl-gamma aminobutyric acid dehydrogenase, NAD, EC 1.2.1.-
   gamma-glutamyl-gamma-butyraldehyde + Water + Nicotinamide adenine dinucleotide <-> gamma-glutamyl-gamma aminobutyric acid + 2 proton + Nicotinamide adenine dinucleotide - reduced  (cytoplasm)
   Genes: HMPREF1391_RS06115 or WP_001918347.1
   MetaNetX MNXR85589

18. Glutathionylspermidine synthetase, EC 6.3.1.8
   ATP + Reduced glutathione + Spermidine -> ADP + Glutathionylspermidine + proton + hydrogenphosphate  (cytoplasm)
   Genes: WP_002206395.1
   MetaNetX MNXR2823

19. methylthioadenosine nucleosidase, EC 3.2.2.16
   5-Methylthioadenosine + Water -> 5-Methylthio-D-ribose + Adenine  (cytoplasm)
   MetaNetX MNXR3638

20. L-ProlineNADP+ 5-oxidoreductase, EC 1.5.1.2
   Nicotinamide adenine dinucleotide phosphate + L-proline <-> 1-Pyrroline-5-carboxylate + 2 proton + Nicotinamide adenine dinucleotide phosphate - reduced  (cytoplasm)
   Genes: WP_001918131.1 or HMPREF1391_RS04805
   MetaNetX MNXR7299

21. L-ProlineNAD+ 5-Oxidoreductase, EC 1.5.1.2, 1.5.99.8
   Nicotinamide adenine dinucleotide + L-proline -> 1-Pyrroline-5-carboxylate + 2 proton + Nicotinamide adenine dinucleotide - reduced  (cytoplasm)
   Genes: HMPREF1391_RS04805 or WP_001918131.1
   Rhea 14108; KEGG R01248; MetaNetX MNXR102303

22. Proline Dehydrogenase, EC 1.5.-.-, 1.5.99.8
   Flavin adenine dinucleotide oxidized + L-proline -> 1-Pyrroline-5-carboxylate + Flavin adenine dinucleotide reduced + proton  (cytoplasm)
   Genes: HMPREF1391_RS08985
   KEGG R10507; MetaNetX MNXR103187

23. Proline dehydrogenase (trans-4-Hydroxy-L-proline), EC 1.5.99.8
   trans-4-hydroxy-L-proline + Flavin adenine dinucleotide oxidized <-> L-1-Pyrroline-3-hydroxy-5-carboxylate + Flavin adenine dinucleotide reduced + proton  (cytoplasm)
   Genes: HMPREF1391_RS08985
   MetaNetX MNXR85051

24. Spermidine:putrescine 4-aminobutyltransferase
   Putrescine + Spermidine <-> trimethylenediaminium + Homospermidine  (cytoplasm)
   Genes: WP_025449437.1

25. Putrescine:putrescine 4-aminobutyltransferase (ammonia-forming)
   2 Putrescine <-> Homospermidine + Ammonium  (cytoplasm)
   Genes: WP_025449437.1

26. urease, EC 3.5.1.5
   Water + 2 proton + Urea -> Carbon dioxide + 2 Ammonium  (cytoplasm)
   Genes: (HMPREF1391_RS09075 and HMPREF1391_RS09075 and HMPREF1391_RS09070) or ((WP_000583025.1 or HMPREF1391_RS09060) and (WP_001918701.1 or HMPREF1391_RS09055) and HMPREF1391_RS09045 and (HMPREF1391_RS09050 or WP_000238762.1)) or HMPREF1391_RS05620
   MetaNetX MNXR84402

Genes: HMPREF1391_RS03835, HMPREF1391_RS03600, WP_001917902.1, HMPREF1391_RS08950, HMPREF1391_RS08140, WP_001917959.1, HMPREF1391_RS03885, WP_001158608.1, HMPREF1391_RS05270, HMPREF1391_RS04610, HMPREF1391_RS04600, WP_000825020.1, HMPREF1391_RS06250, WP_001918900.1, HMPREF1391_RS10110, WP_001918347.1, HMPREF1391_RS06115, WP_002206395.1, WP_001918131.1, HMPREF1391_RS04805, HMPREF1391_RS08985, WP_025449437.1, HMPREF1391_RS09075, HMPREF1391_RS09070, WP_000583025.1, HMPREF1391_RS09060, WP_001918701.1, HMPREF1391_RS09055, HMPREF1391_RS09045, HMPREF1391_RS09050, WP_000238762.1, HMPREF1391_RS05620